A KEGG organism pathway
Organism: Bacillus amyloliquefaciens IT-45 (Prokaryotes > Bacteria > Bacilli > Bacillus)
Projected from a reference pathway through KEGG orthologs, so not all of it need apply to this organism.

[Reaction sequence 1]
(1) Sulfate => Adenylyl sulfate. ATP + Sulfate <=> Diphosphate + Adenylyl sulfate (R00529, EC 2.7.7.4). Catalysed by sulfate adenylyltransferase: sat (KSO_011645).
(2) Adenylyl sulfate => 3'-Phosphoadenylyl sulfate. ATP + Adenylyl sulfate <=> ADP + 3'-Phosphoadenylyl sulfate (R00509, EC 2.7.1.25). Catalysed by adenylylsulfate kinase: KSO_011640.
(3) 3'-Phosphoadenylyl sulfate => Sulfite. Thioredoxin + 3'-Phosphoadenylyl sulfate <=> Thioredoxin disulfide + Sulfite + Adenosine 3',5'-bisphosphate (R02021, EC 1.8.4.8). Catalysed by phosphoadenosine phosphosulfate reductase: KSO_011655.
(4) Sulfite => Hydrogen sulfide. Hydrogen sulfide + 3 NADP+ + 3 H2O <=> Sulfite + 3 NADPH + 3 H+ (R00858, EC 1.8.1.2). Catalysed by sulfite reductase (NADPH) flavoprotein alpha-component: KSO_003845; sulfite reductase (NADPH) hemoprotein beta-component: KSO_003850.

[Further reactions]
- Hydrogen sulfide => L-Cysteine. O-Acetyl-L-serine + Hydrogen sulfide <=> L-Cysteine + Acetate (R00897, EC 2.5.1.47). Catalysed by cysteine synthase: KSO_005515, KSO_019035.

The pathway described above: Sulfur cycle - Bacillus amyloliquefaciens IT-45
KEGG pathway bami01320
Class: Pathway map

[Modules complete in this genome]
- Cysteine biosynthesis, serine => cysteine (M00021)
- Assimilatory sulfate reduction, sulfate => H2S (M00176)
